Carbon fixation pathways in prokaryotes - Arthrobacter sp. Rue61a
KEGG pathway arr00720
Organism: Arthrobacter sp. Rue61a (Prokaryotes > Bacteria > Actinomycetota > Arthrobacter)
Projected from a reference pathway through KEGG orthologs, so not all of it need apply to this organism.
Class: Metabolism > Energy metabolism

Reactions
* Succinate <=> Fumarate. Quinone + Succinate <=> Hydroquinone + Fumarate (R02164, EC 1.3.5.1). Catalysed by succinate dehydrogenase flavoprotein subunit: ARUE_c05370, sdhA (ARUE_c11810); succinate dehydrogenase iron-sulfur subunit: sdhB (ARUE_c11800); succinate dehydrogenase cytochrome b subunit: sdhC (ARUE_c11830).
* Fumarate <=> (S)-Malate. (S)-Malate <=> Fumarate + H2O (R01082, EC 4.2.1.2). Catalysed by fumarate hydratase, class II: fumC (ARUE_c12360).
* Pyruvate => Phosphoenolpyruvate. ATP + Pyruvate + H2O <=> AMP + Phosphoenolpyruvate + Orthophosphate (R00199, EC 2.7.9.2). Catalysed by pyruvate, water dikinase: ppsA (ARUE_c20260).
* Phosphoenolpyruvate => Oxaloacetate. Orthophosphate + Oxaloacetate <=> H2O + Phosphoenolpyruvate + CO2 (R00345, EC 4.1.1.31). Catalysed by phosphoenolpyruvate carboxylase: ppc (ARUE_c07170).
* Pyruvate => Oxaloacetate. ATP + Pyruvate + HCO3- <=> ADP + Orthophosphate + Oxaloacetate (R00344, EC 6.4.1.1). Catalysed by pyruvate carboxylase: ARUE_c15960.
* Oxaloacetate => (S)-Malate. (S)-Malate + NAD+ <=> Oxaloacetate + NADH + H+ (R00342, EC 1.1.1.37). Catalysed by malate dehydrogenase: mdh (ARUE_c05390).

Modules complete in this genome
* Phosphate acetyltransferase-acetate kinase pathway, acetyl-CoA => acetate (M00579)
